SRR9219860.asm1 (Gibbons-Lab/2021_microbiome_course_data): Purine metabolism (De novo)
Organism: an organism or community that the file does not name
3 reactions and 4 genes.
The model file names no subsystems; reactions are grouped by the subsystem or pathway that their identifiers have in BiGG, VMH, KEGG or MetaCyc, so a group may be only a fragment of its pathway.

1. Phosphoribosylamine---glycine ligase (PPRGL), EC 6.3.4.13
   ATP + Glycine + 5-Phospho-beta-D-ribosylamine <=> ADP + N1-(5-Phospho-D-ribosyl)glycinamide + H+ + Phosphate  (cytosol)
   Genes: k141_2452_2

2. Phosphoribosylformylglycinamidine cyclo-ligase (PRFGCL), EC 6.3.3.1
   ATP + 2-(Formamido)-N1-(5-phospho-D-ribosyl)acetamidine => ADP + 5-amino-1-(5-phospho-D-ribosyl)imidazole + Phosphate + H+  (cytosol)
   Genes: k141_2208_233

3. Phosphoribosylaminoimidazole carboxylase  ATP dependent (AIRC1)
   5-amino-1-(5-phospho-D-ribosyl)imidazole + ATP + CO2 + H2O => 5-amino-1-(5-phospho-D-ribosyl)imidazole-4-carboxylate + ADP + 2 H+ + Phosphate  (cytosol)
   Genes: k141_2386_23 and k141_2386_24